Model Exported from COBRA Toolbox (LucianaMartins26/DielModels): Phosphatidylinositol signaling system
Organism: Arabidopsis thaliana
13 reactions and 24 genes.

reaction | equation | compartment | EC | gene rule | PMID
inositol-1(or 4)-monophosphatase, putative / inositol monophosphatase, putative / IMPase, putative | H2O_c Day + Inositol 1-phosphate Day <-> Orthophosphate_c Day + myo-Inositol Day | unknownCompartment3 Day | 3.1.3.25 | VTC4 | -
CDP-diacylglycerol--inositol 3-phosphatidyltransferase / phosphatidylinositol synthase (PIS1) | CDP-diacylglycerol Day + myo-Inositol Day -> 1-Phosphatidyl-D-myo-inositol Day + CMP Day | unknownCompartment3 Day | 2.7.8.11 | PIS1 or PIS2 | -
phosphatidylinositol 3-kinase (PI3K) | 1-Phosphatidyl-D-myo-inositol Day + ATP_c Day -> 1-Phosphatidyl-1D-myo-inositol 3-phosphate Day + ADP_c Day | unknownCompartment3 Day | 2.7.1.137 | VPS34 | -
ATPI4K ALPHA (Arabidopsis thaliana phosphatidylinositol 4-kinase alpha); inositol or phosphatidylinositol kinase | 1-Phosphatidyl-D-myo-inositol Day + ATP_c Day -> 1-Phosphatidyl-1D-myo-inositol 4-phosphate Day + ADP_c Day | unknownCompartment3 Day | 2.7.1.67 | ATPI4K ALPHA | -
phosphatidylinositol-4-phosphate 5-kinase family protein | 1-Phosphatidyl-1D-myo-inositol 4-phosphate Day + ATP_c Day -> 1-Phosphatidyl-D-myo-inositol 4,5-bisphosphate Day + ADP_c Day | unknownCompartment3 Day | 2.7.1.68 | AT1G10900 or PIP5K1 or AT1G60890 or FAB1C or PIP5K2 or PIP5K3 or PIP5K5 or PIP5K6 or PIP5K9 or FAB1B or PIP5K4 or FAB1A | -
inositol-1(or 4)-monophosphatase, putative / inositol monophosphatase, putative / IMPase, putative | 1D-myo-Inositol 3-phosphate Day + H2O_c Day -> Orthophosphate_c Day + myo-Inositol Day | unknownCompartment3 Day | 3.1.3.25 | VTC4 | -
diacylglycerol kinase (ATDGK1) | 1,2-Diacyl-sn-glycerol Day + ATP_c Day -> ADP_c Day + Phosphatidate Day | unknownCompartment3 Day | 2.7.1.107 | DGK1 or DGK2 | -
phosphatidate cytidylyltransferase / CDP-diglyceride synthetase (CDS1) | CTP_c Day + Phosphatidate Day -> CDP-diacylglycerol Day + Pyrophosphate_c Day | unknownCompartment3 Day | 2.7.7.41 | CDS1 or AT4G26770 | -
3(2),5-bisphosphate nucleotidase | 1D-myo-Inositol 1,4-bisphosphate Day + H2O_c Day -> Orthophosphate_c Day + myo-Inositol 4-phosphate Day | unknownCompartment3 Day | 3.1.3.57 | SAL1 | -
inositol-1(or 4)-monophosphatase, putative / inositol monophosphatase, putative / IMPase, putative | H2O_c Day + myo-Inositol 4-phosphate Day -> Orthophosphate_c Day + myo-Inositol Day | unknownCompartment3 Day | 3.1.3.25 | VTC4 | -
3(2),5-bisphosphate nucleotidase | 1D-myo-Inositol 1,3,4-trisphosphate Day + H2O_c Day -> D-myo-Inositol 3,4-bisphosphate Day + Orthophosphate_c Day | unknownCompartment3 Day | 3.1.3.57 | SAL1 | -
expressed protein | H2O_c Day + Phosphatidylinositol-3,4,5-trisphosphate Day -> 1-Phosphatidyl-D-myo-inositol 4,5-bisphosphate Day + Orthophosphate_c Day | unknownCompartment3 Day | 3.1.3.67 | PEN2 or PEN3 | -
protein kinase (ADK1) | 1D-myo-Inositol 1,3,4,5,6-pentakisphosphate Day + ATP_c Day -> ADP_c Day + myo-Inositol hexakisphosphate Day | unknownCompartment3 Day | 2.7.1.158 | - | -